One subsystem of Cecum.out.p_ctg.gfa.seq.fa.len.linear.fa.bin.510 (ParkinsonLab/ChickenGIT_modeling), a genome-scale metabolic model of an organism or community that the file does not name: 54 reactions and 6 genes.

1. Dodecanoyl-[acyl-carrier protein]:malonyl-CoA C-acyltransferase(decarboxylating, oxoacyl- and enoyl-reducing), EC 2.3.1.85, 2.3.1.86
   H+ + NADH + (2E)-Dodecenoyl-[acp] => NAD + Dodecanoyl-ACP  (cytosol)
   Genes: sequence_1_1071145_1069628 or sequence_1_130698_130036 or sequence_2_487310_488074 or sequence_2_57270_58643
   KEGG R04724; MetaNetX MNXR109080

2. dodecanoyl-[acyl-carrier-protein]:malonyl-[acyl-carrier-protein] C-acyltransferase (decarboxylating), EC 2.3.1.179, 2.3.1.41
   H+ + Dodecanoyl-ACP + Malonyl-acyl-carrierprotein- => CO2 + 3-oxotetradecanoyl-acp + ACP  (cytosol)
   Genes: sequence_1_1071145_1069628 or sequence_1_129686_128451 or sequence_1_130698_130036 or sequence_2_57270_58643
   KEGG R04726; MetaNetX MNXR109082

3. (3R)-3-Hydroxytetradecanoyl-[acyl-carrier-protein]:NADP+ oxidoreductase, EC 2.3.1.85, 2.3.1.86
   NADP + HMA <=> H+ + NADPH + 3-oxotetradecanoyl-acp  (cytosol)
   Genes: sequence_1_1071145_1069628 or sequence_1_130698_130036 or sequence_2_57270_58643
   KEGG R04566; MetaNetX MNXR94944

4. acetyl-CoA:[acyl-carrier-protein] S-acetyltransferase, EC 2.3.1.85, 2.3.1.86
   Acetyl-CoA + ACP <=> CoA + Acetyl-ACP  (cytosol)
   Genes: sequence_1_1071145_1069628 or sequence_1_130698_130036 or sequence_2_57270_58643
   KEGG R01624; MetaNetX MNXR95376

5. Acyl-[acyl-carrier-protein]:malonyl-[acyl-carrier-protein] C-acyltransferase (decarboxylating), EC 2.3.1.179, 2.3.1.41
   H+ + Malonyl-acyl-carrierprotein- + Acetyl-ACP => CO2 + Acetoacetyl-ACP + ACP  (cytosol)
   Genes: sequence_1_1071145_1069628 or sequence_1_129686_128451 or sequence_1_130698_130036 or sequence_2_57270_58643
   KEGG R04355; MetaNetX MNXR100912

6. (3R)-3-Hydroxybutanoyl-[acyl-carrier protein]:NADP+ oxidoreductase, EC 2.3.1.85, 2.3.1.86
   NADP + (R)-3-Hydroxybutanoyl-[acyl-carrier protein] <=> H+ + NADPH + Acetoacetyl-ACP  (cytosol)
   Genes: sequence_1_1071145_1069628 or sequence_1_130698_130036 or sequence_2_57270_58643
   KEGG R04533; MetaNetX MNXR94951

7. Malonyl-CoA:[acyl-carrier-protein] S-malonyltransferase, EC 2.3.1.39
   Malonyl-CoA + ACP => CoA + Malonyl-acyl-carrierprotein-  (cytosol)
   Genes: sequence_1_1071145_1069628 or sequence_1_130698_130036 or sequence_1_131867_130959 or sequence_2_57270_58643
   KEGG R01626; MetaNetX MNXR101421

8. Octanoyl-[acyl-carrier protein]:malonyl-[acyl-carrier-protein] C-acyltransferase (decarboxylating), EC 2.3.1.179, 2.3.1.41
   H+ + Octanoyl-ACP + Malonyl-acyl-carrierprotein- => CO2 + 3-oxodecanoyl-acp + ACP  (cytosol)
   Genes: sequence_1_1071145_1069628 or sequence_1_129686_128451 or sequence_1_130698_130036 or sequence_2_57270_58643
   KEGG R04960; MetaNetX MNXR109251

9. (3R)-3-Hydroxydecanoyl-[acyl-carrier-protein]:NADP+ oxidoreductase, EC 2.3.1.85, 2.3.1.86
   H+ + NADPH + 3-oxodecanoyl-acp => NADP + (R)-3-Hydroxydecanoyl-[acyl-carrier protein]  (cytosol)
   Genes: sequence_1_1071145_1069628 or sequence_1_130698_130036 or sequence_2_57270_58643
   KEGG R04534; MetaNetX MNXR94941

10. (3R)-3-Hydroxybutanoyl-[acyl-carrier-protein] hydro-lyase, EC 2.3.1.85, 2.3.1.86
   (R)-3-Hydroxydecanoyl-[acyl-carrier protein] <=> H2O + (2E)-Decenoyl-[acp]  (cytosol)
   Genes: sequence_1_1071145_1069628 or sequence_1_130698_130036 or sequence_2_57270_58643
   KEGG R04535; MetaNetX MNXR94876

11. Decanoyl-[acyl-carrier protein]:malonyl-CoA C-acyltransferase(decarboxylating, oxoacyl- and enoyl-reducing), EC 2.3.1.85, 2.3.1.86
   H+ + NADH + (2E)-Decenoyl-[acp] => NAD + Decanoyl-ACP  (cytosol)
   Genes: sequence_1_1071145_1069628 or sequence_1_130698_130036 or sequence_2_487310_488074 or sequence_2_57270_58643
   KEGG R04961; MetaNetX MNXR109252

12. Decanoyl-[acyl-carrier protein]:malonyl-[acyl-carrier-protein] C-acyltransferase (decarboxylating), EC 2.3.1.179, 2.3.1.41
   H+ + Decanoyl-ACP + Malonyl-acyl-carrierprotein- => CO2 + 3-oxododecanoyl-acp + ACP  (cytosol)
   Genes: sequence_1_1071145_1069628 or sequence_1_129686_128451 or sequence_1_130698_130036 or sequence_2_57270_58643
   KEGG R04963; MetaNetX MNXR109254

13. (3R)-3-Hydroxydodecanoyl-[acyl-carrier-protein]:NADP+ oxidoreductase, EC 2.3.1.85, 2.3.1.86
   NADP + D-3-Hydroxydodecanoyl-[acp] <=> H+ + NADPH + 3-oxododecanoyl-acp  (cytosol)
   Genes: sequence_1_1071145_1069628 or sequence_1_130698_130036 or sequence_2_57270_58643
   KEGG R04964; MetaNetX MNXR94942

14. Tetradecanoyl-[acyl-carrier protein]:malonyl-[acyl-carrier-protein] C-acyltransferase (decarboxylating), EC 2.3.1.179, 2.3.1.41
   H+ + Myristoyl-ACP + Malonyl-acyl-carrierprotein- => CO2 + 3-oxohexadecanoyl-acp + ACP  (cytosol)
   Genes: sequence_1_1071145_1069628 or sequence_1_129686_128451 or sequence_1_130698_130036 or sequence_2_57270_58643
   KEGG R04968; MetaNetX MNXR109257

15. (3R)-3-Hydroxypalmitoyl-[acyl-carrier-protein]:NADP+ oxidoreductase, EC 2.3.1.85, 2.3.1.86
   NADP + R-3-hydroxypalmitoyl-acyl-carrierprotein- <=> H+ + NADPH + 3-oxohexadecanoyl-acp  (cytosol)
   Genes: sequence_1_1071145_1069628 or sequence_1_130698_130036 or sequence_2_57270_58643
   KEGG R04543; MetaNetX MNXR94946

16. butyryl-[acyl-carrier protein]:malonyl-[acyl-carrier-protein] C-acyltransferase (decarboxylating), EC 2.3.1.179, 2.3.1.41
   H+ + Butyryl-ACP + Malonyl-acyl-carrierprotein- => CO2 + 3-Oxohexanoyl-[acp] + ACP  (cytosol)
   Genes: sequence_1_1071145_1069628 or sequence_1_129686_128451 or sequence_1_130698_130036 or sequence_2_57270_58643
   KEGG R04952; MetaNetX MNXR109245

17. (3R)-3-Hydroxyhexanoyl-[acyl-carrier-protein]:NADP+ oxidoreductase, EC 2.3.1.85, 2.3.1.86
   NADP + D-3-Hydroxyhexanoyl-[acp] <=> H+ + NADPH + 3-Oxohexanoyl-[acp]  (cytosol)
   Genes: sequence_1_1071145_1069628 or sequence_1_130698_130036 or sequence_2_57270_58643
   KEGG R04953; MetaNetX MNXR94952

18. hexanoyl-[acyl-carrier protein]:malonyl-[acyl-carrier-protein] C-acyltransferase (decarboxylating), EC 2.3.1.179, 2.3.1.41
   H+ + Hexanoyl-ACP + Malonyl-acyl-carrierprotein- => CO2 + 3-oxooctanoyl-acp + ACP  (cytosol)
   Genes: sequence_1_1071145_1069628 or sequence_1_129686_128451 or sequence_1_130698_130036 or sequence_2_57270_58643
   KEGG R04957; MetaNetX MNXR109248

19. (3R)-3-Hydroxyoctanoyl-[acyl-carrier-protein]:NADP+ oxidoreductase, EC 2.3.1.85, 2.3.1.86
   NADP + (R)-3-Hydroxyoctanoyl-[acyl-carrier protein] <=> H+ + NADPH + 3-oxooctanoyl-acp  (cytosol)
   Genes: sequence_1_1071145_1069628 or sequence_1_130698_130036 or sequence_2_57270_58643
   KEGG R04536; MetaNetX MNXR94953

20. 3-oxoacyl-[acyl-carrier-protein] synthase (n-C12:1), EC 2.3.1.179, 2.3.1.41
   H+ + Malonyl-acyl-carrierprotein- + cis-dec-3-enoyl-[acyl-carrier protein] => CO2 + ACP + 3-oxo-cis-dodec-5-enoyl-[acyl-carrier protein]  (cytosol)
   Genes: sequence_1_129686_128451

21. 3-oxoacyl-[acyl-carrier-protein] synthase (n-C14:1), EC 2.3.1.179, 2.3.1.41
   H+ + Malonyl-acyl-carrierprotein- + cis-dodec-5-enoyl-[acyl-carrier protein] => CO2 + ACP + 3-oxo-cis-myristol-7-eoyl-[acyl-carrier protein]  (cytosol)
   Genes: sequence_1_129686_128451

22. 3-oxoacyl-[acyl-carrier-protein] synthase (n-C16:1), EC 2.3.1.179, 2.3.1.41
   H+ + Malonyl-acyl-carrierprotein- + Tetradecenoyl-ACP => CO2 + ACP + 3-oxo-cis-palm-9-eoyl-[acyl-carrier protein]  (cytosol)
   Genes: sequence_1_129686_128451

23. 3-oxoacyl-[acyl-carrier-protein] synthase (n-C18:0), EC 2.3.1.179, 2.3.1.41
   H+ + Malonyl-acyl-carrierprotein- + Palmitoyl-ACP => CO2 + ACP + 3-Oxooctadecanoyl-[acyl-carrier protein]  (cytosol)
   Genes: sequence_1_129686_128451

24. 3-oxoacyl-[acyl-carrier-protein] synthase (n-C18:1), EC 2.3.1.179, 2.3.1.41
   H+ + Malonyl-acyl-carrierprotein- + Hexadecenoyl-ACP => CO2 + ACP + 3-oxo-cis-vacc-11-enoyl-[acyl-carrier protein]  (cytosol)
   Genes: sequence_1_129686_128451

25. b-ketoacyl synthetase (Iso-C14:0), EC 2.3.1.179, 2.3.1.41
   12 H+ + 8 NADPH + 4 Malonyl-acyl-carrierprotein- + Iso-C6:0 ACP => 4 H2O + 4 CO2 + 8 NADP + 4 ACP + Iso-C14:0 ACP  (cytosol)
   Genes: sequence_1_129686_128451

26. b-ketoacyl synthetase (Iso-C15:0), EC 2.3.1.179, 2.3.1.41
   12 H+ + 8 NADPH + 4 Malonyl-acyl-carrierprotein- + Iso-C7:0 ACP => 4 H2O + 4 CO2 + 8 NADP + 4 ACP + iso-C15:0 ACP  (cytosol)
   Genes: sequence_1_129686_128451

27. b-ketoacyl synthetase (C15:0), EC 2.3.1.179, 2.3.1.41
   15 H+ + 10 NADPH + 5 Malonyl-acyl-carrierprotein- + Fatty Acid (n-C5:0 ACP) => 5 H2O + 5 CO2 + 10 NADP + 5 ACP + pentadecanoyl-ACP (n-C15:0ACP)  (cytosol)
   Genes: sequence_1_129686_128451

28. b-ketoacyl synthetase (Iso-C16:0), EC 2.3.1.179, 2.3.1.41
   15 H+ + 10 NADPH + 5 Malonyl-acyl-carrierprotein- + Iso-C6:0 ACP => 5 H2O + 5 CO2 + 10 NADP + 5 ACP + Iso-C16:0 ACP  (cytosol)
   Genes: sequence_1_129686_128451

29. b-ketoacyl synthetase (C17:0), EC 2.3.1.179, 2.3.1.41
   18 H+ + 12 NADPH + 6 Malonyl-acyl-carrierprotein- + Fatty Acid (n-C5:0 ACP) => 6 H2O + 6 CO2 + 12 NADP + 6 ACP + heptadecanoyl-ACP (n-C17:0ACP)  (cytosol)
   Genes: sequence_1_129686_128451

30. MALONYL-ACPDECARBOX-RXN, EC 2.3.1.179, 2.3.1.41
   H+ + Malonyl-acyl-carrierprotein- => CO2 + Acetyl-ACP  (cytosol)
   Genes: sequence_1_129686_128451

31. (3R)-3-Hydroxybutanoyl-[acyl-carrier-protein] hydro-lyase, EC 4.2.1.59, 4.2.1.58, 4.2.1.60, 4.2.1.61
   (R)-3-Hydroxybutanoyl-[acyl-carrier protein] => H2O + But-2-enoyl-[acyl-carrier protein]  (cytosol)
   KEGG R04428; MetaNetX MNXR94886

32. Butyryl-[acyl-carrier protein]:malonyl-CoA C-acyltransferase(decarboxylating, oxoacyl- and enoyl-reducing), EC 2.3.1.85, 2.3.1.86
   H+ + NADH + But-2-enoyl-[acyl-carrier protein] => NAD + Butyryl-ACP  (cytosol)
   Genes: sequence_1_1071145_1069628 or sequence_1_130698_130036 or sequence_2_487310_488074 or sequence_2_57270_58643
   KEGG R04429; MetaNetX MNXR108883

33. 3-hydroxyacyl-[acyl-carrier-protein] dehydratase (n-C4:0), EC 4.2.1.59, 4.2.1.58, 4.2.1.60, 4.2.1.61
   (R)-3-Hydroxyacyl-[acyl-carrier protein] <=> H2O + But-2-enoyl-[acyl-carrier protein]  (cytosol)

34. (3R)-3-Hydroxybutanoyl-[acyl-carrier-protein] hydro-lyase, EC 2.3.1.85, 2.3.1.86
   D-3-Hydroxyhexanoyl-[acp] <=> H2O + (2E)-Hexenoyl-[acp]  (cytosol)
   Genes: sequence_1_1071145_1069628 or sequence_1_130698_130036 or sequence_2_57270_58643
   KEGG R04954; MetaNetX MNXR94887

35. Hexanoyl-[acyl-carrier protein]:malonyl-CoA C-acyltransferase(decarboxylating, oxoacyl- and enoyl-reducing), EC 2.3.1.85, 2.3.1.86
   H+ + NADH + (2E)-Hexenoyl-[acp] => NAD + Hexanoyl-ACP  (cytosol)
   Genes: sequence_1_1071145_1069628 or sequence_1_130698_130036 or sequence_2_487310_488074 or sequence_2_57270_58643
   KEGG R04955; MetaNetX MNXR109246

36. (3R)-3-Hydroxypalmitoyl-[acyl-carrier-protein] hydro-lyase, EC 2.3.1.85, 2.3.1.86
   R-3-hydroxypalmitoyl-acyl-carrierprotein- <=> H2O + (2E)-Hexadecenoyl-[acp]  (cytosol)
   Genes: sequence_1_1071145_1069628 or sequence_1_130698_130036 or sequence_2_57270_58643
   KEGG R04544; MetaNetX MNXR94881

37. Hexadecanoyl-[acyl-carrier protein]:malonyl-CoA C-acyltransferase(decarboxylating, oxoacyl- and enoyl-reducing), EC 2.3.1.85, 2.3.1.86
   H+ + NADH + (2E)-Hexadecenoyl-[acp] => NAD + hexadecanoyl-acp  (cytosol)
   Genes: sequence_1_1071145_1069628 or sequence_1_130698_130036 or sequence_2_487310_488074 or sequence_2_57270_58643
   KEGG R04969; MetaNetX MNXR109258

38. trans hexadecenoyl-[acp] reductase, EC 1.3.1.9
   H+ + NADH + (2E)-Hexadecenoyl-[acp] => NAD + Palmitoyl-ACP  (cytosol)
   Genes: sequence_2_487310_488074

39. (3R)-3-Hydroxybutanoyl-[acyl-carrier-protein] hydro-lyase, EC 2.3.1.85, 2.3.1.86
   (R)-3-Hydroxyoctanoyl-[acyl-carrier protein] => H2O + (2E)-Octenoyl-[acp]  (cytosol)
   Genes: sequence_1_1071145_1069628 or sequence_1_130698_130036 or sequence_2_57270_58643
   KEGG R04537; MetaNetX MNXR94888

40. Octanoyl-[acyl-carrier protein]:malonyl-CoA C-acyltransferase(decarboxylating, oxoacyl- and enoyl-reducing), EC 2.3.1.85, 2.3.1.86
   H+ + NADH + (2E)-Octenoyl-[acp] => NAD + Octanoyl-ACP  (cytosol)
   Genes: sequence_1_1071145_1069628 or sequence_1_130698_130036 or sequence_2_487310_488074 or sequence_2_57270_58643
   KEGG R04958; MetaNetX MNXR109249

41. (3R)-3-Hydroxypalmitoyl-[acyl-carrier-protein] hydro-lyase, EC 2.3.1.85, 2.3.1.86
   HMA <=> H2O + (2E)-Tetradecenoyl-[acp]  (cytosol)
   Genes: sequence_1_1071145_1069628 or sequence_1_130698_130036 or sequence_2_57270_58643
   KEGG R04568; MetaNetX MNXR94879

42. Tetradecanoyl-[acyl-carrier protein]:malonyl-CoA C-acyltransferase(decarboxylating, oxoacyl- and enoyl-reducing), EC 2.3.1.85, 2.3.1.86
   H+ + NADH + (2E)-Tetradecenoyl-[acp] => NAD + Myristoyl-ACP  (cytosol)
   Genes: sequence_1_1071145_1069628 or sequence_1_130698_130036 or sequence_2_487310_488074 or sequence_2_57270_58643
   KEGG R04966; MetaNetX MNXR109255

43. acyl-[acyl-carrier-protein]:NAD+ oxidoreductase, EC 1.3.1.9
   H+ + NADH + trans-2,3-Dehydroacyl-[acyl-carrier protein] => NAD + Acyl-[acyl-carrier protein]  (cytosol)
   Genes: sequence_2_487310_488074
   KEGG R01403; MetaNetX MNXR106970

44. (3R)-3-Hydroxypalmitoyl-[acyl-carrier protein] hydro-lyase, EC 4.2.1.59, 4.2.1.58, 4.2.1.60, 4.2.1.61
   R-3-hydroxypalmitoyl-acyl-carrierprotein- <=> H2O + 2-Hexadecenoyl-[acyl-carrier protein]  (cytosol)

45. rxn07579, EC 1.3.1.9
   H+ + NADH + (2E)-Octadecenoyl-[acp] => NAD + Stearoyl-[acyl-carrier protein]  (cytosol)
   Genes: sequence_2_487310_488074
   KEGG R07765; MetaNetX MNXR111353

46. 3-hydroxyacyl-[acyl-carrier-protein] dehydratase (n-C12:1), EC 4.2.1.59, 4.2.1.58, 4.2.1.60, 4.2.1.61
   (R)-3-hydroxy-cis-dodec-5-enoyl-[acyl-carrier protein] => H2O + trans-3-cis-5-dodecenoyl-[acyl-carrier protein]  (cytosol)

47. enoyl-[acyl-carrier-protein] reductase (NADH) (n-C12:1), EC 1.3.1.9
   H+ + NADH + trans-3-cis-5-dodecenoyl-[acyl-carrier protein] <=> NAD + cis-dodec-5-enoyl-[acyl-carrier protein]  (cytosol)
   Genes: sequence_2_487310_488074

48. 3-hydroxyacyl-[acyl-carrier-protein] dehydratase (n-C14:1), EC 4.2.1.59, 4.2.1.58, 4.2.1.60, 4.2.1.61
   (R)-3-hydroxy-cis-myristol-7-eoyl-[acyl-carrier protein] => H2O + trans-3-cis-7-myristoleoyl-[acyl-carrier protein]  (cytosol)

49. enoyl-[acyl-carrier-protein] reductase (NADH) (n-C14:1), EC 1.3.1.9
   H+ + NADH + trans-3-cis-7-myristoleoyl-[acyl-carrier protein] <=> NAD + Tetradecenoyl-ACP  (cytosol)
   Genes: sequence_2_487310_488074

50. 3-hydroxyacyl-[acyl-carrier-protein] dehydratase (n-C16:1), EC 4.2.1.59, 4.2.1.58, 4.2.1.60, 4.2.1.61
   (R)-3-hydroxy-cis-palm-9-eoyl-[acyl-carrier protein] => H2O + trans-3-cis-9-palmitoleoyl-[acyl-carrier protein]  (cytosol)

51. enoyl-[acyl-carrier-protein] reductase (NADH) (n-C16:1), EC 1.3.1.9
   H+ + NADH + trans-3-cis-9-palmitoleoyl-[acyl-carrier protein] <=> NAD + Hexadecenoyl-ACP  (cytosol)
   Genes: sequence_2_487310_488074

52. 3-hydroxyacyl-[acyl-carrier-protein] dehydratase (n-C18:0), EC 4.2.1.59, 4.2.1.58, 4.2.1.60, 4.2.1.61
   R-3-Hydroxyoctadecanoyl-acyl-carrierprotein- => H2O + trans-octadec-2-enoyl-[acyl-carrier protein]  (cytosol)
   KEGG R07764; MetaNetX MNXR94883

53. 3-hydroxyacyl-[acyl-carrier-protein] dehydratase (n-C18:1), EC 4.2.1.59, 4.2.1.58, 4.2.1.60, 4.2.1.61
   (R)-3-hydroxy-cis-vacc-11-enoyl-[acyl-carrier protein] => H2O + trans-3-cis-11-vacceoyl-[acyl-carrier protein]  (cytosol)

54. enoyl-[acyl-carrier-protein] reductase (NADH) (n-C18:1), EC 1.3.1.9
   H+ + NADH + trans-3-cis-11-vacceoyl-[acyl-carrier protein] <=> NAD + Octadecenoyl-ACP  (cytosol)
   Genes: sequence_2_487310_488074

Genes: sequence_1_1071145_1069628, sequence_1_130698_130036, sequence_2_487310_488074, sequence_2_57270_58643, sequence_1_129686_128451, sequence_1_131867_130959

Subsystem: mycolate biosynthesis